Model Exported from COBRA Toolbox (emilpaulitz/PCM): MetaCyc:gamma-glutamyl cycle (plant pathway)
Organism: an organism or community that the file does not name
4 reactions and 5 genes.

reaction | equation | compartment | EC | gene rule | PMID
R00899: L-cysteinylglycine dipeptidase | H2O, water + Cys-Gly → Glycine + Cysteine | chloroplast | 3.4.11.1, 3.4.11.2, 3.4.11.23, 3.4.13.- | LAPA2 or LOC101253814 | -
R00497: gamma-L-glutamyl-L-cysteine:glycine ligase (ADP-forming) | Adenosine 5-triphosphate + Glycine + gamma-L-Glutamyl-L-cysteine → Adenosine 5-diphosphate + Orthophosphate + Glutathione + 2 H+, proton | chloroplast | 6.3.2.3 | - | -
R00894: L-glutamate:L-cysteine gamma-ligase (ADP-forming) | Adenosine 5-triphosphate + Glutamate + Cysteine → Adenosine 5-diphosphate + Orthophosphate + gamma-L-Glutamyl-L-cysteine | chloroplast | 6.3.2.2 | GSH1 | -
R00251: 5-oxo-L-proline amidohydrolase (ATP-hydrolysing) | 2 H2O, water + Adenosine 5-triphosphate + 5-Oxoproline → Adenosine 5-diphosphate + Orthophosphate + Glutamate + 2 H+, proton | chloroplast | 3.5.2.9 | Potri.017G124400 or Potri.004G091000 | -

Genes: GSH1, LAPA2, LOC101253814, Potri.017G124400, Potri.004G091000